Glycerophospholipid metabolism in Enterococcus faecium UAA724
Subsystem of AGORA2 Enterococcus faecium UAA724, a genome-scale metabolic model of Enterococcus faecium UAA724, version 2.01. It holds 112 reactions and 22 genes.

1. 14-methyl-hexa-decanoyl-ACP[acyl-carrier-protein] transferase, EC 2.3.1.180
   14-methyl-hexa-decanoyl-ACP + CoA ⇌ acyl carrier protein + fa12coa,Anteiso-C17:0 CoA Anteisoheptadecanoyl-CoA  (cytosol)
   Genes: SKI_RS16180 or SKI_RS12775

2. 2-methylbutanoyl-CoA[acyl-carrier-protein] transferase, EC 2.3.1.180
   2-methylbutanoyl-CoA(4-) + acyl carrier protein ⇌ 2-methylbutanoyl-ACP,2-methylbutyryl-ACP + CoA  (cytosol)
   Genes: SKI_RS16180 or SKI_RS12775

3. 12-methyl-tetra-decanoyl-ACP[acyl-carrier-protein] transferase, EC 2.3.1.180
   12-methyl-tetra-decanoyl-ACP + CoA ⇌ acyl carrier protein + fa4coa,Anteiso-C15:0 CoA Anteisopentadecanoyl-CoA  (cytosol)
   Genes: SKI_RS16180 or SKI_RS12775

4. 2-methylpropionyl-CoA[acyl-carrier-protein] transferase, EC 2.3.1.180
   acyl carrier protein + isobutyryl-CoA(4-) ⇌ 2-methylpropionyl-ACP,isobutyryl-ACP + CoA  (cytosol)
   Genes: SKI_RS12775 or SKI_RS16180

5. 14-methyl-pentadecanoyl-ACP[acyl-carrier-protein] transferase, EC 2.3.1.180
   14-methyl-pentadecanoyl-ACP + CoA ⇌ acyl carrier protein + fa6coa,Iso-C16:0 CoA Isohexadecanoyl-CoA  (cytosol)
   Genes: SKI_RS12775 or SKI_RS16180

6. 15-methyl-hexa-decanoyl-ACP[acyl-carrier-protein] transferase, EC 2.3.1.180
   15-methyl-hexa-decanoyl-ACP + CoA ⇌ acyl carrier protein + fa11coa, Iso-C17:0 CoA Isoheptadecanoyl-CoA  (cytosol)
   Genes: SKI_RS16180 or SKI_RS12775

7. 13-methyl-tetra-decanoyl-ACP[acyl-carrier-protein] transferase, EC 2.3.1.180
   13-methyl-tetra-decanoyl-ACP + CoA ⇌ acyl carrier protein + fa3coa,Iso-C15:0 CoA Isopentadecanoyl-CoA  (cytosol)
   Genes: SKI_RS12775 or SKI_RS16180

8. 12-methyl-tridecanoyl-ACP[acyl-carrier-protein] transferase, EC 2.3.1.180
   12-methyl-tridecanoyl-ACP + CoA ⇌ acyl carrier protein + fa1coa,Iso-C14:0 CoA Isotetradecanoyl-CoA  (cytosol)
   Genes: SKI_RS12775 or SKI_RS16180

9. 3-methylbutanoyl-CoA[acyl-carrier-protein] transferase, EC 2.3.1.180
   acyl carrier protein + Isovaleryl-CoA ⇌ 3-methylbutanoyl-ACP,isovaleryl-ACP + CoA  (cytosol)
   Genes: SKI_RS16180 or SKI_RS12775

10. hexadecanoyl-ACP[acyl-carrier-protein] transferase, EC 2.3.1.180
   CoA + Palmitoyl-ACP (n-C16:0ACP) ⇌ acyl carrier protein + Palmitoyl-CoA (n-C16:0CoA)  (cytosol)
   Genes: SKI_RS16180 or SKI_RS12775

11. stearyl-ACP[acyl-carrier-protein] transferase, EC 2.3.1.180
   CoA + Octadecanoyl-ACP (n-C18:0ACP) ⇌ acyl carrier protein + Stearoyl-CoA (n-C18:0CoA)  (cytosol)
   Genes: SKI_RS12775 or SKI_RS16180

12. tetradecanoyl-ACP[acyl-carrier-protein] transferase, EC 2.3.1.180
   CoA + Myristoyl-ACP (n-C14:0ACP) ⇌ acyl carrier protein + Tetradecanoyl-CoA (n-C14:0CoA)  (cytosol)
   Genes: SKI_RS16180 or SKI_RS12775

13. myristoyl-1-acylglycerol-3-phosphate O-acyltransferase, EC 2.3.1.51
   1-tetradecanoyl-sn-glycerol 3-phosphate + Tetradecanoyl-CoA (n-C14:0CoA) → CoA + 1,2-ditetradecanoyl-sn-glycerol 3-phosphate  (cytosol)
   Genes: SKI_RS14520

14. CDP-diacylglycerol synthetase (n-C14:0), EC 2.7.7.41
   CTP + H+ + 1,2-ditetradecanoyl-sn-glycerol 3-phosphate → CDP-1,2-ditetradecanoylglycerol + Diphosphate  (cytosol)
   Genes: SKI_RS08165

15. Phosphatidylglycerol synthase (n-C14:0), EC 2.7.8.5
   CDP-1,2-ditetradecanoylglycerol + Glycerol 3-phosphate → CMP + H+ + Phosphatidylglycerophosphate (ditetradecanoyl, n-C14:0)  (cytosol)
   Genes: SKI_RS12955 or SKI_RS12000

16. stearoyl-1-acylglycerol-3-phosphate O-acyltransferase, EC 2.3.1.51
   1-octadecanoyl-sn-glycerol 3-phosphate + Stearoyl-CoA (n-C18:0CoA) → CoA + 1,2-dioctadecanoyl-sn-glycerol 3-phosphate  (cytosol)
   Genes: SKI_RS14520

17. CDP-diacylglycerol synthetase (n-C18:0), EC 2.7.7.41
   CTP + H+ + 1,2-dioctadecanoyl-sn-glycerol 3-phosphate → CDP-1,2-dioctadecanoylglycerol + Diphosphate  (cytosol)
   Genes: SKI_RS08165

18. Phosphatidylglycerol synthase (n-C18:0), EC 2.7.8.5
   CDP-1,2-dioctadecanoylglycerol + Glycerol 3-phosphate → CMP + H+ + Phosphatidylglycerophosphate (dioctadecanoyl, n-C18:0)  (cytosol)
   Genes: SKI_RS12955 or SKI_RS12000

19. phosphatidylglycerol phosphate phosphatase (n-C18:0), EC 3.1.3.27
   H2O + Phosphatidylglycerophosphate (dioctadecanoyl, n-C18:0) → Phosphatidylglycerol (dioctadecanoyl, n-C18:0) + phosphate  (cytosol)

20. stearoyl-cardiolipin synthase, EC 2.7.8.-
   2 Phosphatidylglycerol (dioctadecanoyl, n-C18:0) ⇌ cardiolipin (tetraoctadecanoyl, n-C18:0) + Glycerol  (cytosol)
   Genes: SKI_RS11065 or SKI_RS06815

21. myristoyl-cardiolipin synthase, EC 2.7.8.-
   2 Phosphatidylglycerol (ditetradecanoyl, n-C14:0) ⇌ cardiolipin (tetratetradecanoyl, n-C14:0) + Glycerol  (cytosol)
   Genes: SKI_RS06815 or SKI_RS11065

22. palmitoyl-cardiolipin synthase, EC 2.7.8.-
   2 Phosphatidylglycerol (dihexadecanoyl, n-C16:0) ⇌ cardiolipin (tetrahexadecanoyl, n-C16:0) + Glycerol  (cytosol)
   Genes: SKI_RS11065 or SKI_RS06815

23. anteisopentadecanoyl-cardiolipin synthase, EC 2.7.8.-
   2 Phosphatidylglycerol (12-methyl-tetradecanoyl, anteiso-C15) ⇌ cardiolipin (12-methyl-tetradecanoyl, anteiso-C15) + Glycerol  (cytosol)
   Genes: SKI_RS11065 or SKI_RS06815

24. anteisoheptadecanoyl-cardiolipin synthase, EC 2.7.8.-
   2 Phosphatidylglycerol (14-methyl-hexadecanoyl, anteiso-C17) ⇌ cardiolipin (14-methyl-hexadecanoyl, anteiso-C17) + Glycerol  (cytosol)
   Genes: SKI_RS11065 or SKI_RS06815

25. isotetradecanoyl-cardiolipin synthase, EC 2.7.8.-
   2 Phosphatidylglycerol (12-methyltridecanoyl, iso-C14) ⇌ cardiolipin (12-methyl-tridecanoyl, iso-C14) + Glycerol  (cytosol)
   Genes: SKI_RS11065 or SKI_RS06815

26. isopentadecanoyl-cardiolipin synthase, EC 2.7.8.-
   2 Phosphatidylglycerol (13-methyltetradecanoyl, iso-C15) ⇌ cardiolipin (13-methyl-tetradecanoyl, iso-C15) + Glycerol  (cytosol)
   Genes: SKI_RS11065 or SKI_RS06815

27. isohexadecanoyl-cardiolipin synthase, EC 2.7.8.-
   2 Phosphatidylglycerol (14-methylpentadecanoyl, iso-C16) ⇌ cardiolipin (14-methyl-pentadecanoyl, iso-C16) + Glycerol  (cytosol)
   Genes: SKI_RS06815 or SKI_RS11065

28. isoheptadecanoyl-cardiolipin synthase, EC 2.7.8.-
   2 Phosphatidylglycerol (15-methyl-hexadecanoyl, iso-C17) ⇌ cardiolipin (15-methyl-hexadecanoyl, iso-C17) + Glycerol  (cytosol)
   Genes: SKI_RS06815 or SKI_RS11065

29. Glycerol dehydrogenase, EC 1.1.1.6
   Glycerol + NAD+ → glycerone + H+ + NADH  (cytosol)
   Genes: SKI_RS08980 or SKI_RS13755

30. Glycerol Kinase, EC 2.7.1.30
   ATP + Glycerol → ADP + Glycerol 3-phosphate + H+  (cytosol)
   Genes: SKI_RS12935

31. glycerol-3-phosphate acyltransferase (C12:0), EC 2.3.1.15
   Dodecanoyl-ACP (n-C12:0ACP) + Glycerol 3-phosphate → 1-acyl-sn-glycerol 3-phosphate(2-) + acyl carrier protein  (cytosol)
   Genes: SKI_RS10715 and SKI_RS04305

32. 1-tetradecanoyl-sn-glycerol 3-phosphate O-acyltransferase (n-C12:0), EC 2.3.1.51
   1-acyl-sn-glycerol 3-phosphate(2-) + Dodecanoyl-ACP (n-C12:0ACP) → acyl carrier protein + 1,2-didodecanoyl-sn-glycerol 3-phosphate  (cytosol)
   Genes: SKI_RS14520

33. CDP-diacylglycerol synthetase (n-C12:0), EC 2.7.7.41
   CTP + H+ + 1,2-didodecanoyl-sn-glycerol 3-phosphate → CDP-1,2-didodecanoylglycerol + Diphosphate  (cytosol)
   Genes: SKI_RS08165

34. Phosphatidylglycerol synthase (n-C12:0), EC 2.7.8.5
   CDP-1,2-didodecanoylglycerol + Glycerol 3-phosphate → CMP + H+ + Phosphatidylglycerophosphate (didodecanoyl, n-C12:0)  (cytosol)
   Genes: SKI_RS12955 or SKI_RS12000

35. glycerol-3-phosphate acyltransferase (C14:0), EC 2.3.1.15
   Glycerol 3-phosphate + Myristoyl-ACP (n-C14:0ACP) → 1-tetradecanoyl-sn-glycerol 3-phosphate + acyl carrier protein  (cytosol)
   Genes: SKI_RS04305 and SKI_RS10715

36. 1-tetradecanoyl-sn-glycerol 3-phosphate O-acyltransferase (n-C14:0), EC 2.3.1.51
   1-tetradecanoyl-sn-glycerol 3-phosphate + Myristoyl-ACP (n-C14:0ACP) → acyl carrier protein + 1,2-ditetradecanoyl-sn-glycerol 3-phosphate  (cytosol)
   Genes: SKI_RS14520

37. glycerol-3-phosphate acyltransferase (C14:1), EC 2.3.1.15
   Glycerol 3-phosphate + cis-tetradec-7-enoyl-[acyl-carrier protein] (n-C14:1) → 1-tetradec-7-enoyl-sn-glycerol 3-phosphate + acyl carrier protein  (cytosol)
   Genes: SKI_RS04305 and SKI_RS10715

38. 1-tetradec-7-enoyl-sn-glycerol 3-phosphate O-acyltransferase (n-C14:1), EC 2.3.1.51
   1-tetradec-7-enoyl-sn-glycerol 3-phosphate + cis-tetradec-7-enoyl-[acyl-carrier protein] (n-C14:1) → acyl carrier protein + 1,2-ditetradec-7-enoyl-sn-glycerol 3-phosphate  (cytosol)
   Genes: SKI_RS14520

39. CDP-diacylglycerol synthetase (n-C14:1), EC 2.7.7.41
   CTP + H+ + 1,2-ditetradec-7-enoyl-sn-glycerol 3-phosphate → CDP-1,2-ditetradec-7-enoylglycerol + Diphosphate  (cytosol)
   Genes: SKI_RS08165

40. Phosphatidylglycerol synthase (n-C14:1), EC 2.7.8.5
   CDP-1,2-ditetradec-7-enoylglycerol + Glycerol 3-phosphate → CMP + H+ + Phosphatidylglycerophosphate (ditetradec-7-enoyl, n-C14:1)  (cytosol)
   Genes: SKI_RS12000 or SKI_RS12955

41. glycerol-3-phosphate acyltransferase (C16:0), EC 2.3.1.15
   Glycerol 3-phosphate + Palmitoyl-ACP (n-C16:0ACP) → 1-hexadecanoyl-sn-glycerol 3-phosphate + acyl carrier protein  (cytosol)
   Genes: SKI_RS04305 and SKI_RS10715

42. palmitoyl-1-acylglycerol-3-phosphate O-acyltransferase, EC 2.3.1.51
   1-hexadecanoyl-sn-glycerol 3-phosphate + Palmitoyl-CoA (n-C16:0CoA) → CoA + 1,2-dihexadecanoyl-sn-glycerol 3-phosphate  (cytosol)
   Genes: SKI_RS14520

43. CDP-diacylglycerol synthetase (n-C16:0), EC 2.7.7.41
   CTP + H+ + 1,2-dihexadecanoyl-sn-glycerol 3-phosphate → CDP-1,2-dihexadecanoylglycerol + Diphosphate  (cytosol)
   Genes: SKI_RS08165

44. Phosphatidylglycerol synthase (n-C16:0), EC 2.7.8.5
   CDP-1,2-dihexadecanoylglycerol + Glycerol 3-phosphate → CMP + H+ + Phosphatidylglycerophosphate (dihexadecanoyl, n-C16:0)  (cytosol)
   Genes: SKI_RS12000 or SKI_RS12955

45. 1-hexadecanoyl-sn-glycerol 3-phosphate O-acyltransferase (n-C16:0), EC 2.3.1.51
   1-hexadecanoyl-sn-glycerol 3-phosphate + Palmitoyl-ACP (n-C16:0ACP) → acyl carrier protein + 1,2-dihexadecanoyl-sn-glycerol 3-phosphate  (cytosol)
   Genes: SKI_RS14520

46. glycerol-3-phosphate acyltransferase (C16:1), EC 2.3.1.15
   Glycerol 3-phosphate + cis-hexadec-9-enoyl-[acyl-carrier protein] (n-C16:1) → 1-hexadec-9-enoyl-sn-glycerol 3-phosphate + acyl carrier protein  (cytosol)
   Genes: SKI_RS04305 and SKI_RS10715

47. 1-hexadec-7-enoyl-sn-glycerol 3-phosphate O-acyltransferase (n-C16:1), EC 2.3.1.51
   1-hexadec-9-enoyl-sn-glycerol 3-phosphate + cis-hexadec-9-enoyl-[acyl-carrier protein] (n-C16:1) → acyl carrier protein + 1,2-dihexadec-9-enoyl-sn-glycerol 3-phosphate  (cytosol)
   Genes: SKI_RS14520

48. CDP-diacylglycerol synthetase (n-C16:1), EC 2.7.7.41
   CTP + H+ + 1,2-dihexadec-9-enoyl-sn-glycerol 3-phosphate → CDP-1,2-dihexadec-9-enoylglycerol + Diphosphate  (cytosol)
   Genes: SKI_RS08165

49. Phosphatidylglycerol synthase (n-C16:1), EC 2.7.8.5
   CDP-1,2-dihexadec-9-enoylglycerol + Glycerol 3-phosphate → CMP + H+ + Phosphatidylglycerophosphate (dihexadec-9-enoyl, n-C16:1)  (cytosol)
   Genes: SKI_RS12955 or SKI_RS12000

50. glycerol-3-phosphate acyltransferase (C18:0), EC 2.3.1.15
   Glycerol 3-phosphate + Octadecanoyl-ACP (n-C18:0ACP) → 1-octadecanoyl-sn-glycerol 3-phosphate + acyl carrier protein  (cytosol)
   Genes: SKI_RS04305 and SKI_RS10715

51. 1-octadecanoyl-sn-glycerol 3-phosphate O-acyltransferase (n-C18:0), EC 2.3.1.51
   1-octadecanoyl-sn-glycerol 3-phosphate + Octadecanoyl-ACP (n-C18:0ACP) → acyl carrier protein + 1,2-dioctadecanoyl-sn-glycerol 3-phosphate  (cytosol)
   Genes: SKI_RS14520

52. glycerol-3-phosphate acyltransferase (C18:1), EC 2.3.1.15
   Glycerol 3-phosphate + cis-octadec-11-enoyl-[acyl-carrier protein] (n-C18:1) → 1-octadec-11-enoyl-sn-glycerol 3-phosphate + acyl carrier protein  (cytosol)
   Genes: SKI_RS10715 and SKI_RS04305

53. 1-octadec-7-enoyl-sn-glycerol 3-phosphate O-acyltransferase (n-C18:1), EC 2.3.1.51
   1-octadec-11-enoyl-sn-glycerol 3-phosphate + cis-octadec-11-enoyl-[acyl-carrier protein] (n-C18:1) → acyl carrier protein + 1,2-dioctadec-11-enoyl-sn-glycerol 3-phosphate  (cytosol)
   Genes: SKI_RS14520

54. CDP-diacylglycerol synthetase (n-C18:1), EC 2.7.7.41
   CTP + H+ + 1,2-dioctadec-11-enoyl-sn-glycerol 3-phosphate → CDP-1,2-dioctadec-11-enoylglycerol + Diphosphate  (cytosol)
   Genes: SKI_RS08165

55. Phosphatidylglycerol synthase (n-C18:1), EC 2.7.8.5
   CDP-1,2-dioctadec-11-enoylglycerol + Glycerol 3-phosphate → CMP + H+ + Phosphatidylglycerophosphate (dioctadec-11-enoyl, n-C18:1)  (cytosol)
   Genes: SKI_RS12955 or SKI_RS12000

56. anteisopentadecanoyl-glycerol-3-phosphate O-acyltransferase, EC 2.3.1.15
   fa4coa,Anteiso-C15:0 CoA Anteisopentadecanoyl-CoA + Glycerol 3-phosphate + H+ → 1-anteisopentadecanoyl-sn-glycerol 3-phosphate (12-methyl-tetradecanoyl, anteiso-C15) + CoA  (cytosol)
   Genes: SKI_RS10715 and SKI_RS04305

57. anteisopentadecanoyl-1-acylglycerol-3-phosphate O-acyltransferase, EC 2.3.1.51
   1-anteisopentadecanoyl-sn-glycerol 3-phosphate (12-methyl-tetradecanoyl, anteiso-C15) + fa4coa,Anteiso-C15:0 CoA Anteisopentadecanoyl-CoA → CoA + H+ + 1,2-dianteisopentadecanoyl-sn-glycerol 3-phosphate (12-methyl-tetradecanoyl, anteiso-C15)  (cytosol)
   Genes: SKI_RS14520

58. anteisopentadecanoyl-phosphatidate cytidylyltransferase, EC 2.7.7.41
   CTP + H+ + 1,2-dianteisopentadecanoyl-sn-glycerol 3-phosphate (12-methyl-tetradecanoyl, anteiso-C15) → CDP-1,2-dianteisopentadecanoylglycerol (12-methyl-tetradecanoyl, anteiso-C15) + Diphosphate  (cytosol)
   Genes: SKI_RS08165

59. anteisopentadecanoyl-CDPdiacylglycerolsn-glycerol-3-phosphate 3-phosphatidyltransferase, EC 2.7.8.5
   CDP-1,2-dianteisopentadecanoylglycerol (12-methyl-tetradecanoyl, anteiso-C15) + Glycerol 3-phosphate → CMP + H+ + Phosphatidylglycerophosphate (12-methyl-tetradecanoyl, anteiso-C15)  (cytosol)
   Genes: SKI_RS12955 or SKI_RS12000

60. anteisoheptadecanoyl-glycerol-3-phosphate O-acyltransferase, EC 2.3.1.15
   fa12coa,Anteiso-C17:0 CoA Anteisoheptadecanoyl-CoA + Glycerol 3-phosphate → 1-anteisoheptadecanoyl-sn-glycerol 3-phosphate (14-methyl-hexadecanoyl, anteiso-C17) + CoA  (cytosol)
   Genes: SKI_RS10715 and SKI_RS04305

61. anteisoheptadecanoyl-1-acylglycerol-3-phosphate O-acyltransferase, EC 2.3.1.51
   1-anteisoheptadecanoyl-sn-glycerol 3-phosphate (14-methyl-hexadecanoyl, anteiso-C17) + fa12coa,Anteiso-C17:0 CoA Anteisoheptadecanoyl-CoA → CoA + 1,2-dianteisoheptadecanoyl-sn-glycerol 3-phosphate (14-methyl-hexadecanoyl, anteiso-C17)  (cytosol)
   Genes: SKI_RS14520

62. anteisoheptadecanoyl-phosphatidate cytidylyltransferase, EC 2.7.7.41
   CTP + H+ + 1,2-dianteisoheptadecanoyl-sn-glycerol 3-phosphate (14-methyl-hexadecanoyl, anteiso-C17) → CDP-1,2-dianteisoheptadecanoylglycerol (14-methyl-hexadecanoyl, anteiso-C17) + Diphosphate  (cytosol)
   Genes: SKI_RS08165

63. anteisoheptadecanoyl-CDPdiacylglycerolsn-glycerol-3-phosphate 3-phosphatidyltransferase, EC 2.7.8.5
   CDP-1,2-dianteisoheptadecanoylglycerol (14-methyl-hexadecanoyl, anteiso-C17) + Glycerol 3-phosphate → CMP + H+ + Phosphatidylglycerophosphate (14-methyl-hexadecanoyl, anteiso-C17)  (cytosol)
   Genes: SKI_RS12955 or SKI_RS12000

64. anteisoheptadecanoyl-Phosphatidylglycerophosphate phosphohydrolase, EC 3.1.3.27
   H2O + Phosphatidylglycerophosphate (14-methyl-hexadecanoyl, anteiso-C17) → Phosphatidylglycerol (14-methyl-hexadecanoyl, anteiso-C17) + phosphate  (cytosol)

65. anteisoheptadecanoyl-CDPdiacylglycerol-serine O-phosphatidyltransferase, EC 2.7.8.8
   CDP-1,2-dianteisoheptadecanoylglycerol (14-methyl-hexadecanoyl, anteiso-C17) + L-serine → CMP + H+ + Phosphatidylserine (14-methyl-hexadecanoyl, anteiso-C17)  (cytosol)

66. anteisoheptadecanoyl-phosphatidylserine decarboxylase, EC 4.1.1.65
   H+ + Phosphatidylserine (14-methyl-hexadecanoyl, anteiso-C17) → CO2 + Phosphatidylethanolamine (14-methyl-hexadecanoyl, anteiso-C17)  (cytosol)

67. anteisoheptadecanoyl-phosphatidic acid phosphatase, EC 3.1.3.4
   H2O + 1,2-dianteisoheptadecanoyl-sn-glycerol 3-phosphate (14-methyl-hexadecanoyl, anteiso-C17) → 1,2-Dianteisoheptadecanoyl-sn-glycerol + phosphate  (cytosol)

68. anteisoheptadecanoyl-UDP-glucosyltransferase (monoglucosyl)
   1,2-Dianteisoheptadecanoyl-sn-glycerol + UDPglucose ⇌ H+ + Monoglucosyl-1,2 dianteisoheptadecanoylglycerol + UDP  (cytosol)

69. anteisoheptadecanoyl-UDP-glucosyltransferase (diglucosyl)
   Monoglucosyl-1,2 dianteisoheptadecanoylglycerol + UDPglucose ⇌ Diglucosyl-1,2 dianteisoheptadecanoylglycerol + H+ + UDP  (cytosol)

70. anteisoheptadecanoyl-Diacylglycerol kinase, EC 2.7.1.107
   1,2-Dianteisoheptadecanoyl-sn-glycerol + ATP → ADP + H+ + 1,2-dianteisoheptadecanoyl-sn-glycerol 3-phosphate (14-methyl-hexadecanoyl, anteiso-C17)  (cytosol)
   Genes: SKI_RS07070

71. isotetradecanoyl-glycerol-3-phosphate O-acyltransferase, EC 2.3.1.15
   Glycerol 3-phosphate + H+ + fa1coa,Iso-C14:0 CoA Isotetradecanoyl-CoA → 1-isotetradecanoyl-sn-glycerol 3-phosphate (12-methyl-tridecanoyl, iso-C14) + CoA  (cytosol)
   Genes: SKI_RS04305 and SKI_RS10715

72. isotetradecanoyl-1-acylglycerol-3-phosphate O-acyltransferase, EC 2.3.1.51
   1-isotetradecanoyl-sn-glycerol 3-phosphate (12-methyl-tridecanoyl, iso-C14) + fa1coa,Iso-C14:0 CoA Isotetradecanoyl-CoA → CoA + H+ + 1,2-diisotetradecanoyl-sn-glycerol 3-phosphate (12-methyl-tridecanoyl, iso-C14)  (cytosol)
   Genes: SKI_RS14520

73. isotetradecanoyl-phosphatidate cytidylyltransferase, EC 2.7.7.41
   CTP + H+ + 1,2-diisotetradecanoyl-sn-glycerol 3-phosphate (12-methyl-tridecanoyl, iso-C14) → CDP-1,2-diisotetradecanoylglycerol (12-methyl-tridecanoyl, iso-C14) + Diphosphate  (cytosol)
   Genes: SKI_RS08165

74. isotetradecanoyl-CDPdiacylglycerolsn-glycerol-3-phosphate 3-phosphatidyltransferase, EC 2.7.8.5
   CDP-1,2-diisotetradecanoylglycerol (12-methyl-tridecanoyl, iso-C14) + Glycerol 3-phosphate → CMP + H+ + Phosphatidylglycerophosphate (12-methyltridecanoyl, iso-C14)  (cytosol)
   Genes: SKI_RS12955 or SKI_RS12000

75. isopentadecanoyl-glycerol-3-phosphate O-acyltransferase, EC 2.3.1.15
   Glycerol 3-phosphate + H+ + fa3coa,Iso-C15:0 CoA Isopentadecanoyl-CoA → 1-isopentadecanoyl-sn-glycerol 3-phosphate (13-methyl-tetradecanoyl, iso-C15) + CoA  (cytosol)
   Genes: SKI_RS04305 and SKI_RS10715

76. isopentadecanoyl-1-acylglycerol-3-phosphate O-acyltransferase, EC 2.3.1.51
   1-isopentadecanoyl-sn-glycerol 3-phosphate (13-methyl-tetradecanoyl, iso-C15) + fa3coa,Iso-C15:0 CoA Isopentadecanoyl-CoA → CoA + H+ + 1,2-diisopentadecanoyl-sn-glycerol 3-phosphate (13-methyl-tetradecanoyl, iso-C15)  (cytosol)
   Genes: SKI_RS14520

77. isopentadecanoyl-phosphatidate cytidylyltransferase, EC 2.7.7.41
   CTP + H+ + 1,2-diisopentadecanoyl-sn-glycerol 3-phosphate (13-methyl-tetradecanoyl, iso-C15) → CDP-1,2-diisopentadecanoylglycerol (13-methyl-tetradecanoyl, iso-C15) + Diphosphate  (cytosol)
   Genes: SKI_RS08165

78. isopentadecanoyl-CDPdiacylglycerolsn-glycerol-3-phosphate 3-phosphatidyltransferase, EC 2.7.8.5
   CDP-1,2-diisopentadecanoylglycerol (13-methyl-tetradecanoyl, iso-C15) + Glycerol 3-phosphate → CMP + H+ + Phosphatidylglycerophosphate (13-methyltetradecanoyl, iso-C15)  (cytosol)
   Genes: SKI_RS12000 or SKI_RS12955

79. isohexadecanoyl-glycerol-3-phosphate O-acyltransferase, EC 2.3.1.15
   Glycerol 3-phosphate + H+ + fa6coa,Iso-C16:0 CoA Isohexadecanoyl-CoA → 1-isohexadecanoyl-sn-glycerol 3-phosphate (14-methyl-pentadecanoyl, iso-C16) + CoA  (cytosol)
   Genes: SKI_RS04305 and SKI_RS10715

80. isohexadecanoyl-1-acylglycerol-3-phosphate O-acyltransferase, EC 2.3.1.51
   1-isohexadecanoyl-sn-glycerol 3-phosphate (14-methyl-pentadecanoyl, iso-C16) + fa6coa,Iso-C16:0 CoA Isohexadecanoyl-CoA → CoA + H+ + 1,2-diisohexadecanoyl-sn-glycerol 3-phosphate (14-methyl-pentadecanoyl, iso-C16)  (cytosol)
   Genes: SKI_RS14520

81. isohexadecanoyl-phosphatidate cytidylyltransferase, EC 2.7.7.41
   CTP + H+ + 1,2-diisohexadecanoyl-sn-glycerol 3-phosphate (14-methyl-pentadecanoyl, iso-C16) → CDP-1,2-diisohexadecanoylglycerol (14-methyl-pentadecanoyl, iso-C16) + Diphosphate  (cytosol)
   Genes: SKI_RS08165

82. isohexadecanoyl-CDPdiacylglycerolsn-glycerol-3-phosphate 3-phosphatidyltransferase, EC 2.7.8.5
   CDP-1,2-diisohexadecanoylglycerol (14-methyl-pentadecanoyl, iso-C16) + Glycerol 3-phosphate → CMP + H+ + Phosphatidylglycerophosphate (14-methylpentadecanoyl, iso-C16)  (cytosol)
   Genes: SKI_RS12955 or SKI_RS12000

83. isoheptadecanoyl-glycerol-3-phosphate O-acyltransferase, EC 2.3.1.15
   Glycerol 3-phosphate + fa11coa, Iso-C17:0 CoA Isoheptadecanoyl-CoA → 1-isoheptadecanoyl-sn-glycerol 3-phosphate (15-methyl-hexadecanoyl, iso-C17) + CoA  (cytosol)
   Genes: SKI_RS10715 and SKI_RS04305

84. isoheptadecanoyl-1-acylglycerol-3-phosphate O-acyltransferase, EC 2.3.1.51
   1-isoheptadecanoyl-sn-glycerol 3-phosphate (15-methyl-hexadecanoyl, iso-C17) + fa11coa, Iso-C17:0 CoA Isoheptadecanoyl-CoA → CoA + 1,2-diisoheptadecanoyl-sn-glycerol 3-phosphate (15-methyl-hexadecanoyl, iso-C17)  (cytosol)
   Genes: SKI_RS14520

85. isoheptadecanoyl-phosphatidate cytidylyltransferase, EC 2.7.7.41
   CTP + H+ + 1,2-diisoheptadecanoyl-sn-glycerol 3-phosphate (15-methyl-hexadecanoyl, iso-C17) → CDP-1,2-diisoheptadecanoylglycerol (15-methyl-hexadecanoyl, iso-C17) + Diphosphate  (cytosol)
   Genes: SKI_RS08165

86. isoheptadecanoyl-CDPdiacylglycerolsn-glycerol-3-phosphate 3-phosphatidyltransferase, EC 2.7.8.5
   CDP-1,2-diisoheptadecanoylglycerol (15-methyl-hexadecanoyl, iso-C17) + Glycerol 3-phosphate → CMP + H+ + Phosphatidylglycerophosphate (15-methyl-hexadecanoyl, iso-C17)  (cytosol)
   Genes: SKI_RS12955 or SKI_RS12000

87. isoheptadecanoyl-Phosphatidylglycerophosphate phosphohydrolase, EC 3.1.3.27
   H2O + Phosphatidylglycerophosphate (15-methyl-hexadecanoyl, iso-C17) → Phosphatidylglycerol (15-methyl-hexadecanoyl, iso-C17) + phosphate  (cytosol)

88. isoheptadecanoyl-CDPdiacylglycerol-serine O-phosphatidyltransferase, EC 2.7.8.8
   CDP-1,2-diisoheptadecanoylglycerol (15-methyl-hexadecanoyl, iso-C17) + L-serine → CMP + H+ + Phosphatidylserine (15-methyl-hexadecanoyl, iso-C17)  (cytosol)

89. isoheptadecanoyl-phosphatidylserine decarboxylase, EC 4.1.1.65
   H+ + Phosphatidylserine (15-methyl-hexadecanoyl, iso-C17) → CO2 + Phosphatidylethanolamine (15-methyl-hexadecanoyl, iso-C17)  (cytosol)

90. isoheptadecanoyl-phosphatidic acid phosphatase, EC 3.1.3.4
   H2O + 1,2-diisoheptadecanoyl-sn-glycerol 3-phosphate (15-methyl-hexadecanoyl, iso-C17) → 1,2-Diisoheptadecanoyl-sn-glycerol + phosphate  (cytosol)

91. isoheptadecanoyl-Diacylglycerol kinase, EC 2.7.1.107
   1,2-Diisoheptadecanoyl-sn-glycerol + ATP → ADP + H+ + 1,2-diisoheptadecanoyl-sn-glycerol 3-phosphate (15-methyl-hexadecanoyl, iso-C17)  (cytosol)
   Genes: SKI_RS07070

92. glycerol-3-phosphate cytidylyltransferase, EC 2.7.7.39
   CTP + Glycerol 3-phosphate + H+ → CDPglycerol + Diphosphate  (cytosol)

93. Glycerol-3-Phosphate Dehydrogenase (NAD), EC 1.1.1.94
   Glycerol 3-phosphate + NAD+ ⇌ Dihydroxyacetone phosphate + H+ + NADH  (cytosol)
   Genes: SKI_RS13605 or SKI_RS06890

94. glycerol-3-phosphate dehydrogenase (NADP), EC 1.1.1.94
   Glycerol 3-phosphate + NADP+ → Dihydroxyacetone phosphate + H+ + NADPH  (cytosol)
   Genes: SKI_RS06890 or SKI_RS13605

95. glycerol 3 phosphate oxidase, EC 1.1.3.21
   Glycerol 3-phosphate + O2 → Dihydroxyacetone phosphate + Hydrogen peroxide  (cytosol)
   Genes: SKI_RS12940

96. Phosphatidylserine syntase (n-C18:0), EC 2.7.8.8
   CDP-1,2-dioctadecanoylglycerol + L-serine → CMP + H+ + phosphatidylserine (dioctadecanoyl, n-C18:0)  (cytosol)

97. Phosphatidylserine decarboxylase (n-C18:0), EC 4.1.1.65
   H+ + phosphatidylserine (dioctadecanoyl, n-C18:0) → CO2 + phosphatidylethanolamine (dioctadecanoyl, n-C18:0)  (cytosol)

98. apolipoprotein N acyl transferase, EC 2.3.1.-
   Acetyl-CoA + H2O + 2,3,4,5-Tetrahydrodipicolinate ⇌ N Acetyl L 2 amino 6 oxopimelate + CoA  (cytosol)
   Genes: 1157462.3.913.peg

99. diacylglycerol kinase (n-C12:0), EC 2.7.1.107
   1,2-Diacyl-sn-glycerol (didodecanoyl, n-C12:0) + ATP → ADP + H+ + 1,2-didodecanoyl-sn-glycerol 3-phosphate  (cytosol)
   Genes: SKI_RS07070

100. diacylglycerol kinase (n-C14:0), EC 2.7.1.107
   1,2-Diacyl-sn-glycerol (ditetradecanoyl, n-C14:0) + ATP → ADP + H+ + 1,2-ditetradecanoyl-sn-glycerol 3-phosphate  (cytosol)
   Genes: SKI_RS07070

101. diacylglycerol kinase (n-C14:1), EC 2.7.1.107
   1,2-Diacyl-sn-glycerol (ditetradec-7-enoyl, n-C14:1) + ATP → ADP + H+ + 1,2-ditetradec-7-enoyl-sn-glycerol 3-phosphate  (cytosol)
   Genes: SKI_RS07070

102. diacylglycerol kinase (n-C16:0), EC 2.7.1.107
   1,2-Diacyl-sn-glycerol (dihexadecanoyl, n-C16:0) + ATP → ADP + H+ + 1,2-dihexadecanoyl-sn-glycerol 3-phosphate  (cytosol)
   Genes: SKI_RS07070

103. diacylglycerol kinase (n-C16:1), EC 2.7.1.107
   1,2-Diacyl-sn-glycerol (dihexadec-9-enoyl, n-C16:1) + ATP → ADP + H+ + 1,2-dihexadec-9-enoyl-sn-glycerol 3-phosphate  (cytosol)
   Genes: SKI_RS07070

104. diacylglycerol kinase (n-C18:0), EC 2.7.1.107
   1,2-Diacyl-sn-glycerol (dioctadecanoyl, n-C18:0) + ATP → ADP + H+ + 1,2-dioctadecanoyl-sn-glycerol 3-phosphate  (cytosol)
   Genes: SKI_RS07070

105. diacylglycerol kinase (n-C18:1), EC 2.7.1.107
   1,2-Diacyl-sn-glycerol (dioctadec-11-enoyl, n-C18:1) + ATP → ADP + H+ + 1,2-dioctadec-11-enoyl-sn-glycerol 3-phosphate  (cytosol)
   Genes: SKI_RS07070

106. Glycerophosphodiester Phosphodiesterase (Glycerophosphocholine), EC 3.1.4.2, 3.1.4.46
   sn-Glycero-3-phosphocholine + H2O → Choline + Glycerol 3-phosphate + H+  (cytosol)
   Genes: SKI_RS07945 or SKI_RS07660 or SKI_RS07950 or SKI_RS15225

107. Glycerophosphodiester phosphodiesterase (Glycerophosphoethanolamine), EC 3.1.4.46
   sn-Glycero-3-phosphoethanolamine + H2O → Ethanolamine + Glycerol 3-phosphate + H+  (cytosol)
   Genes: SKI_RS07950 or SKI_RS07660 or SKI_RS07945 or SKI_RS15225

108. Glycerophosphodiester phosphodiesterase (Glycerophosphoglycerol), EC 3.1.4.46
   Glycerophosphoglycerol + H2O → Glycerol 3-phosphate + Glycerol + H+  (cytosol)
   Genes: SKI_RS07660 or SKI_RS07950 or SKI_RS07945 or SKI_RS15225

109. anteisopentadecanoyl-Diacylglycerol kinase, EC 2.7.1.107
   1,2-Dianteisopentadecanoyl-sn-glycerol + ATP → ADP + H+ + 1,2-dianteisopentadecanoyl-sn-glycerol 3-phosphate (12-methyl-tetradecanoyl, anteiso-C15)  (cytosol)
   Genes: SKI_RS07070

110. isohexadecanoyl-Diacylglycerol kinase, EC 2.7.1.107
   1,2-Diisohexadecanoyl-sn-glycerol + ATP → ADP + H+ + 1,2-diisohexadecanoyl-sn-glycerol 3-phosphate (14-methyl-pentadecanoyl, iso-C16)  (cytosol)
   Genes: SKI_RS07070

111. isopentadecanoyl-Diacylglycerol kinase, EC 2.7.1.107
   1,2-Diisopentadecanoyl-sn-glycerol + ATP → ADP + H+ + 1,2-diisopentadecanoyl-sn-glycerol 3-phosphate (13-methyl-tetradecanoyl, iso-C15)  (cytosol)
   Genes: SKI_RS07070

112. isotetradecanoyl-Diacylglycerol kinase, EC 2.7.1.107
   1,2-Diisotetradecanoyl-sn-glycerol + ATP → ADP + H+ + 1,2-diisotetradecanoyl-sn-glycerol 3-phosphate (12-methyl-tridecanoyl, iso-C14)  (cytosol)
   Genes: SKI_RS07070